One subsystem of 1496.5986.PATRIC.KEGGprot.bhi (csbl/cdifficile_diet_interactions), a genome-scale metabolic model of an organism or community that the file does not name: 3 reactions and 4 genes.
The model file names no subsystems; reactions are grouped by the subsystem or pathway that their identifiers have in BiGG, VMH, KEGG or MetaCyc, so a group may be only a fragment of its pathway.
Identifiers like bdo:EL88_08185 are KEGG genes, often of other species, which seem to stand in for this genome's matching genes.

1. octanoyl-[acp]:protein N6-octanoyltransferase, EC 2.3.1.181
   Apoprotein + Octanoyl-ACP <=> Protein N6-(octanoyl)lysine + H+ + ACP  (cytosol)
   Genes: bdo:EL88_08185

2. ATP:lipoate adenylyltransferase, EC 2.7.7.63
   (R)-Lipoic acid + ATP => PPi + Lipoyl-AMP  (cytosol)
   Genes: cdf:CD630_16540 or cdf:CD630_00460 or cdf:CD630_07330

3. rxn07585, EC 2.7.7.63
   Lipoyl-AMP + Apoprotein <=> Protein N6-(lipoyl)lysine + AMP + 2 H+  (cytosol)
   Genes: cdf:CD630_16540 or cdf:CD630_00460 or cdf:CD630_07330

Genes: bdo:EL88_08185, cdf:CD630_16540, cdf:CD630_00460, cdf:CD630_07330

Subsystem: Lipoic acid metabolism